One subsystem of C_difficile_630 (cumbof/muODE), a genome-scale metabolic model of an organism or community that the file does not name: 6 reactions and 6 genes.

1. ATP:4-amino-5-hydroxymethyl-2-methylpyrimidine 5-phosphotransferase, EC 2.7.1.49
   ATP + Toxopyrimidine -> H+ + ADP + 4-Amino-5-phosphomethyl-2-methylpyrimidine  (cytosol)
   Genes: NC_009089_1_1649

2. ATP:4-amino-2-methyl-5-phosphomethylpyrimidine phosphotransferase, EC 2.7.4.7
   H+ + ATP + 4-Amino-5-phosphomethyl-2-methylpyrimidine <-> ADP + 4-Amino-2-methyl-5-diphosphomethylpyrimidine  (cytosol)
   Genes: NC_009089_1_1649

3. 2-methyl-4-amino-5-hydroxymethylpyrimidine-diphosphate:4-methyl-5-(2-phosphoethyl)-thiazole 2-methyl-4-aminopyridine-5-methenyltransferase, EC 2.5.1.3
   4-Methyl-5--2-phosphoethyl-thiazole + 4-Amino-2-methyl-5-diphosphomethylpyrimidine -> PPi + Thiamine phosphate  (cytosol)
   Genes: NC_009089_1_1651

4. thiamin monophosphate phosphohydrolase, EC 3.1.3.2, 3.1.3.1
   H2O + Thiamine phosphate -> Phosphate + Thiamin  (cytosol)
   Genes: NC_009089_1_2670 or NC_009089_1_2965 or NC_009089_1_3490

5. thiamine-phosphate diphosphorylase, EC 2.5.1.3
   H+ + 4-Amino-2-methyl-5-diphosphomethylpyrimidine + 2-(2-Carboxy-4-methylthiazol-5-yl)ethyl phosphate -> PPi + CO2 + Thiamine phosphate  (cytosol)
   Genes: NC_009089_1_1651

6. ATP:4-methyl-5-(2-hydroxyethyl)-thiazole 2-phosphotransferase, EC 2.7.1.50
   ATP + 4-Methyl-5--2-hydroxyethyl-thiazole -> H+ + ADP + 4-Methyl-5--2-phosphoethyl-thiazole  (cytosol)
   Genes: NC_009089_1_1650

Subsystem: thiamine salvage IV (yeast)